One subsystem of Mus musculus (SchroederLabWSU/ecMMU1868-TPS), a genome-scale metabolic model of Mus musculus: 93 reactions and 29 genes.

1. Cytosine deaminase, EC 3.5.4.1
   Cytosine + H2O + H+ + 0.912804 prot_standard => Ammonium + Uracil  (cytoplasm)

2. Dihydrouracil dehydrogenase (NADP) (reversible), EC 1.3.1.2
   H+ + NADPH + 1.98885 prot_Q8BW32 + Uracil => 5,6-Dihydrouracil + NADP+  (cytoplasm)
   Genes: Dpyd

3. Dihydropyrimidinase (5,6-dihydrouracil), EC 3.5.2.2
   5,6-Dihydrouracil + H2O + 2.44006 prot_F6ZLZ4 => N-Carbamoyl-Beta-Alaninate + H+  (cytoplasm)
   Genes: Dpys

4. B-ureidopropionase, EC 3.5.1.6
   N-Carbamoyl-Beta-Alaninate + H2O + 2 H+ + 20.3412 prot_Q3UEK4 => Beta-Alanine + CO2 + Ammonium  (cytoplasm)
   Genes: Upb1

5. Dihydropyrimidinase (5,6-dihydrouracil), EC 3.5.2.2
   5,6-Dihydrouracil + H2O + 6.2807 prot_Q3TAS8 => N-Carbamoyl-Beta-Alaninate + H+  (cytoplasm)
   Genes: Dpysl3

6. Dihydropyrimidinase (5,6-dihydrouracil), EC 3.5.2.2
   5,6-Dihydrouracil + H2O + 91.4156 prot_A0AAQ4VMY7 => N-Carbamoyl-Beta-Alaninate + H+  (cytoplasm)
   Genes: Dpysl2

7. Dihydrouracil dehydrogenase (NADP), EC 1.3.1.2
   5,6-Dihydrouracil + NADP+ + 2.36334 prot_Q8BW32 => H+ + NADPH + Uracil  (cytoplasm)
   Genes: Dpyd

8. Pyrimidine-nucleoside phosphorylase (uracil) (reversible), EC 2.4.2.2, 2.4.2.3
   0.0279137 prot_Q5SUC8 + Alpha-D-Ribose 1-Phosphate + Uracil => Orthophosphate + Uridine  (cytoplasm)
   Genes: Upp1

9. Pyrimidine-nucleoside phosphorylase (uracil), EC 2.4.2.2, 2.4.2.3
   Orthophosphate + 0.263742 prot_Q5SUC8 + Uridine => Alpha-D-Ribose 1-Phosphate + Uracil  (cytoplasm)
   Genes: Upp1

10. Pyrimidine-nucleoside phosphorylase (uracil) (reversible), EC 2.4.2.2, 2.4.2.3
   0.0260425 prot_A0A2R8VHC9 + Alpha-D-Ribose 1-Phosphate + Uracil => Orthophosphate + Uridine  (cytoplasm)
   Genes: Upp2

11. Pyrimidine-nucleoside phosphorylase (uracil), EC 2.4.2.2, 2.4.2.3
   Orthophosphate + 0.246062 prot_A0A2R8VHC9 + Uridine => Alpha-D-Ribose 1-Phosphate + Uracil  (cytoplasm)
   Genes: Upp2

12. Dihydrouracil dehydrogenase (NAD), EC 1.3.1.1
   5,6-Dihydrouracil + NAD+ + 0.912804 prot_standard => H+ + NADH + Uracil  (cytoplasm)

13. DUTP diphosphatase, EC 3.6.1.-, 3.6.1.23, 3.6.1.9
   Deoxyuridine-5'-Triphosphate + H2O + 0.912804 prot_standard => Deoxyuridine-5'-Monophosphate + H+ + Diphosphate  (cytoplasm)

14. DCMP deaminase (reversible), EC 3.5.4.12
   Deoxyuridine-5'-Monophosphate + Ammonium + 0.00313254 prot_G3UYA2 => Deoxycytidylic Acid + H2O + H+  (cytoplasm)
   Genes: Dctd

15. DCMP deaminase, EC 3.5.4.12
   Deoxycytidylic Acid + H2O + H+ + 0.00313254 prot_G3UYA2 => Deoxyuridine-5'-Monophosphate + Ammonium  (cytoplasm)
   Genes: Dctd

16. 5'-nucleotidase (dUMP), EC 3.1.3.5, 3.1.3.89
   Deoxyuridine-5'-Monophosphate + H2O + 5.34167 prot_Q9JM14 => Deoxyuridine + Orthophosphate  (cytoplasm)
   Genes: Nt5c

17. 5'-nucleotidase (dUMP), EC 3.1.3.5, 3.1.3.89
   Deoxyuridine-5'-Monophosphate + H2O + 1.3581 prot_A0A0N4SVS9 => Deoxyuridine + Orthophosphate  (cytoplasm)
   Genes: Nt5c3

18. 5'-nucleotidase (dCMP), EC 3.1.3.5, 3.1.3.89
   Deoxycytidylic Acid + H2O + 2.74626 prot_A0A1W2P6J4 => Deoxycytidine + Orthophosphate  (cytoplasm)
   Genes: Nt5c1b

19. Deoxycytidine kinase, EC 2.7.1.145, 2.7.1.213, 2.7.1.74
   ATP + Deoxycytidine + 0.000107517 prot_Q80US6 => ADP + Deoxycytidylic Acid + H+  (cytoplasm)
   Genes: Dck

20. 5'-nucleotidase (dCMP), EC 3.1.3.5, 3.1.3.89
   Deoxycytidylic Acid + H2O + 28.7831 prot_Q9JM14 => Deoxycytidine + Orthophosphate  (cytoplasm)
   Genes: Nt5c

21. Deoxycytidine deaminase, EC 3.5.4.5
   Deoxycytidine + H2O + H+ + 382.92 prot_Q8R219 => Deoxyuridine + Ammonium  (cytoplasm)
   Genes: Cda

22. Deoxycytidine deaminase, EC 3.5.4.5
   Deoxycytidine + H2O + H+ + 4.1859 prot_E0CXQ9 => Deoxyuridine + Ammonium  (cytoplasm)
   Genes: Aicda

23. 5'-nucleotidase (dCMP), EC 3.1.3.5, 3.1.3.89
   Deoxycytidylic Acid + H2O + 0.11386 prot_P43081 => Deoxycytidine + Orthophosphate  (cytoplasm)
   Genes: Guca1a

24. 5'-nucleotidase (dCMP), EC 3.1.3.5, 3.1.3.89
   Deoxycytidylic Acid + H2O + 9.4162 prot_A3KFX0 => Deoxycytidine + Orthophosphate  (cytoplasm)
   Genes: Nt5c1a

25. 5'-nucleotidase (dCMP), EC 3.1.3.5, 3.1.3.89
   Deoxycytidylic Acid + H2O + 0.022587 prot_A0A0N4SVS9 => Deoxycytidine + Orthophosphate  (cytoplasm)
   Genes: Nt5c3

26. 5'-nucleotidase (dCMP), EC 3.1.3.5, 3.1.3.89
   Deoxycytidylic Acid + H2O + 14.7833 prot_Q61503 => Deoxycytidine + Orthophosphate  (cytoplasm)
   Genes: Nt5e

27. 5'-nucleotidase (UMP), EC 3.1.3.5
   H2O + 0.0313156 prot_A0A0N4SVS9 + Uridine-5'-Monophosphate => Orthophosphate + Uridine  (cytoplasm)
   Genes: Nt5c3

28. 5'-nucleotidase (UMP), lysosome, EC 3.1.3.5
   H2O [lysosome] + 0.0254192 prot_A0A5F8MPS7 [cytoplasm] + Uridine-5'-Monophosphate [lysosome] => Orthophosphate [lysosome] + Uridine [lysosome]
   Genes: Acp2

29. 5'-nucleotidase (UMP), lysosome, EC 3.1.3.5
   H2O [lysosome] + 10.1197 prot_Q8CE08 [cytoplasm] + Uridine-5'-Monophosphate [lysosome] => Orthophosphate [lysosome] + Uridine [lysosome]
   Genes: Acp3

30. 5'-nucleotidase (UMP), lysosome, EC 3.1.3.5
   H2O [lysosome] + 0.0244081 prot_Q8BP40 [cytoplasm] + Uridine-5'-Monophosphate [lysosome] => Orthophosphate [lysosome] + Uridine [lysosome]
   Genes: Acp6

31. 5'-nucleotidase (UMP), lysosome, EC 3.1.3.5
   H2O [lysosome] + 0.0188638 prot_Q05117 [cytoplasm] + Uridine-5'-Monophosphate [lysosome] => Orthophosphate [lysosome] + Uridine [lysosome]
   Genes: Acp5

32. 5'-nucleotidase (CMP), EC 3.1.3.5, 3.1.3.91
   Cytidine 5'-Monophosphate + H2O + 0.0186565 prot_A0A0N4SVS9 => Cytidine + Orthophosphate  (cytoplasm)
   Genes: Nt5c3

33. Cytidine deaminase, EC 3.5.4.5
   Cytidine + H2O + H+ + 359.944 prot_Q8R219 => Ammonium + Uridine  (cytoplasm)
   Genes: Cda

34. Cytidine deaminase, EC 3.5.4.5
   Cytidine + H2O + H+ + 1.47367 prot_E0CXQ9 => Ammonium + Uridine  (cytoplasm)
   Genes: Aicda

35. 5'-nucleotidase (CMP), EC 3.1.3.5, 3.1.3.91
   Cytidine 5'-Monophosphate + H2O + 0.295295 prot_A0A494BAN2 => Cytidine + Orthophosphate  (cytoplasm)
   Genes: Nt5c2

36. 5'-nucleotidase (CMP), EC 3.1.3.5, 3.1.3.91
   Cytidine 5'-Monophosphate + H2O + 9.4162 prot_A3KFX0 => Cytidine + Orthophosphate  (cytoplasm)
   Genes: Nt5c1a

37. 5'-nucleotidase (CMP), EC 3.1.3.5, 3.1.3.91
   Cytidine 5'-Monophosphate + H2O + 12.8046 prot_Q9JM14 => Cytidine + Orthophosphate  (cytoplasm)
   Genes: Nt5c

38. 5'-nucleotidase (CMP), EC 3.1.3.5, 3.1.3.91
   Cytidine 5'-Monophosphate + H2O + 14.7833 prot_Q61503 => Cytidine + Orthophosphate  (cytoplasm)
   Genes: Nt5e

39. 5'-nucleotidase (CMP), EC 3.1.3.5, 3.1.3.91
   Cytidine 5'-Monophosphate + H2O + 1.6975 prot_A0A1W2P6J4 => Cytidine + Orthophosphate  (cytoplasm)
   Genes: Nt5c1b

40. 5'-nucleotidase (CMP), lysosome, EC 3.1.3.5, 3.1.3.91
   Cytidine 5'-Monophosphate [lysosome] + H2O [lysosome] + 0.0254192 prot_A0A5F8MPS7 [cytoplasm] => Cytidine [lysosome] + Orthophosphate [lysosome]
   Genes: Acp2

41. 5'-nucleotidase (CMP), lysosome, EC 3.1.3.5, 3.1.3.91
   Cytidine 5'-Monophosphate [lysosome] + H2O [lysosome] + 10.1197 prot_Q8CE08 [cytoplasm] => Cytidine [lysosome] + Orthophosphate [lysosome]
   Genes: Acp3

42. 5'-nucleotidase (CMP), lysosome, EC 3.1.3.5, 3.1.3.91
   Cytidine 5'-Monophosphate [lysosome] + H2O [lysosome] + 0.0244081 prot_Q8BP40 [cytoplasm] => Cytidine [lysosome] + Orthophosphate [lysosome]
   Genes: Acp6

43. 5'-nucleotidase (CMP), lysosome, EC 3.1.3.5, 3.1.3.91
   Cytidine 5'-Monophosphate [lysosome] + H2O [lysosome] + 0.0188638 prot_Q05117 [cytoplasm] => Cytidine [lysosome] + Orthophosphate [lysosome]
   Genes: Acp5

44. 5'-nucleotidase (dTMP), EC 3.1.3.35, 3.1.3.5, 3.1.3.89
   Deoxythymidine-5'-Phosphate + H2O + 5.34167 prot_Q9JM14 => Orthophosphate + Thymidine  (cytoplasm)
   Genes: Nt5c

45. Thymidine phosphorylase, EC 2.4.2.2, 2.4.2.4
   Orthophosphate + 0.880454 prot_Q9D6E8 + Thymidine => 2-Deoxy-D-Ribose 1-Phosphate + Thymine  (cytoplasm)
   Genes: Tymp

46. 2-deoxy-D-ribose 1-phosphate phosphorylase
   2-Deoxy-D-Ribose 1-Phosphate + H2O + 0.912804 prot_standard => 2-Deoxy-D-Ribose + Orthophosphate  (cytoplasm)

47. Thymidine phosphorylase (reversible), EC 2.4.2.2, 2.4.2.4
   2-Deoxy-D-Ribose 1-Phosphate + 416.282 prot_Q9D6E8 + Thymine => Orthophosphate + Thymidine  (cytoplasm)
   Genes: Tymp

48. Dihydrothymin dehydrogenase (NADP) (reversible), EC 1.3.1.2
   H+ + NADPH + 3.03788 prot_Q8BW32 + Thymine => 5,6-Dihydrothymine + NADP+  (cytoplasm)
   Genes: Dpyd

49. Dihydropyrimidinase (dihydrothymine), EC 3.5.2.2
   5,6-Dihydrothymine + H2O + 0.0139706 prot_F6ZLZ4 => 3-Ureidoisobutyrate + H+  (cytoplasm)
   Genes: Dpys

50. Beta-ureidopropionase (D-3-amino-isobutanoate forming)
   3-Ureidoisobutyrate + H2O + 2 H+ + 20.3412 prot_Q3UEK4 => D-3-Amino-Isobutanoate + CO2 + Ammonium  (cytoplasm)
   Genes: Upb1

51. Dihydrothymin dehydrogenase (NADP), EC 1.3.1.2
   5,6-Dihydrothymine + NADP+ + 2.36334 prot_Q8BW32 => H+ + NADPH + Thymine  (cytoplasm)
   Genes: Dpyd

52. 5,6-Dihydrothymine:NAD+ oxidoreductase Pyrimidine metabolism EC:1.3.1.1
   H+ + NADH + 0.912804 prot_standard + Thymine => 5,6-Dihydrothymine + NAD+  (cytoplasm)

53. 5'-nucleotidase (dTMP), EC 3.1.3.35, 3.1.3.5, 3.1.3.89
   Deoxythymidine-5'-Phosphate + H2O + 2.07361 prot_A0A494BAN2 => Orthophosphate + Thymidine  (cytoplasm)
   Genes: Nt5c2

54. 5'-nucleotidase (dTMP), EC 3.1.3.35, 3.1.3.5, 3.1.3.89
   Deoxythymidine-5'-Phosphate + H2O + 9.4162 prot_A3KFX0 => Orthophosphate + Thymidine  (cytoplasm)
   Genes: Nt5c1a

55. 5'-nucleotidase (dTMP), EC 3.1.3.35, 3.1.3.5, 3.1.3.89
   Deoxythymidine-5'-Phosphate + H2O + 1.3581 prot_A0A0N4SVS9 => Orthophosphate + Thymidine  (cytoplasm)
   Genes: Nt5c3

56. 5'-nucleotidase (dTMP), EC 3.1.3.35, 3.1.3.5, 3.1.3.89
   Deoxythymidine-5'-Phosphate + H2O + 14.7833 prot_Q61503 => Orthophosphate + Thymidine  (cytoplasm)
   Genes: Nt5e

57. 5'-nucleotidase (dTMP), EC 3.1.3.35, 3.1.3.5, 3.1.3.89
   Deoxythymidine-5'-Phosphate + H2O + 8.00694 prot_A0A1W2P6J4 => Orthophosphate + Thymidine  (cytoplasm)
   Genes: Nt5c1b

58. 5'-nucleotidase (dTMP), lysosomal, EC 3.1.3.35, 3.1.3.5, 3.1.3.89
   Deoxythymidine-5'-Phosphate [lysosome] + H2O [lysosome] + 0.0254192 prot_A0A5F8MPS7 [cytoplasm] => Orthophosphate [lysosome] + Thymidine [lysosome]
   Genes: Acp2

59. 5'-nucleotidase (dTMP), lysosomal, EC 3.1.3.35, 3.1.3.5, 3.1.3.89
   Deoxythymidine-5'-Phosphate [lysosome] + H2O [lysosome] + 10.1197 prot_Q8CE08 [cytoplasm] => Orthophosphate [lysosome] + Thymidine [lysosome]
   Genes: Acp3

60. 5'-nucleotidase (dTMP), lysosomal, EC 3.1.3.35, 3.1.3.5, 3.1.3.89
   Deoxythymidine-5'-Phosphate [lysosome] + H2O [lysosome] + 0.0244081 prot_Q8BP40 [cytoplasm] => Orthophosphate [lysosome] + Thymidine [lysosome]
   Genes: Acp6

61. 5'-nucleotidase (dTMP), lysosomal, EC 3.1.3.35, 3.1.3.5, 3.1.3.89
   Deoxythymidine-5'-Phosphate [lysosome] + H2O [lysosome] + 0.0188638 prot_Q05117 [cytoplasm] => Orthophosphate [lysosome] + Thymidine [lysosome]
   Genes: Acp5

62. Uridine triphosphate pyrophosphohydrolase Pyrimidine metabolism EC:3.6.1.19, EC 3.6.1.8, 3.6.1.9
   H2O [extracellular] + 0.0135468 prot_Q60I30 [cytoplasm] + Uridine-5'-TrIphosphate [extracellular] => H+ [extracellular] + Diphosphate [extracellular] + Uridine-5'-Monophosphate [extracellular]
   Genes: Itpa

63. 5,6-Dihydrothymine:NAD+ oxidoreductase Pyrimidine metabolism EC:1.3.1.1
   H+ [mitochondrion] + NADH [mitochondrion] + 0.912804 prot_standard [cytoplasm] + Thymine [mitochondrion] => 5,6-Dihydrothymine [mitochondrion] + NAD+ [mitochondrion]

64. D-3-Amino-isobutanoate:pyruvate aminotransferase, mitochondrial, EC 2.6.1.40
   D-3-Amino-Isobutanoate [mitochondrion] + 44.0185 prot_B7ZP16 [cytoplasm] + Pyruvate [mitochondrion] => 2-Methyl-3-Oxopropanoate [mitochondrion] + L-Alanine [mitochondrion]
   Genes: Agxt2

65. D-3-Amino-isobutanoate:pyruvate aminotransferase, mitochondrial (reversible), EC 2.6.1.40
   2-Methyl-3-Oxopropanoate [mitochondrion] + L-Alanine [mitochondrion] + 0.352148 prot_B7ZP16 [cytoplasm] => D-3-Amino-Isobutanoate [mitochondrion] + Pyruvate [mitochondrion]
   Genes: Agxt2

66. (R)-3-Amino-2-methylpropanoate:2-oxoglutarate aminotransferase EC:2.6.1.22
   D-3-Amino-Isobutanoate [mitochondrion] + 2-Oxoglutarate [mitochondrion] + 10.8399 prot_F6RN86 [cytoplasm] => 2-Methyl-3-Oxopropanoate [mitochondrion] + L-Glutamate [mitochondrion]
   Genes: Abat

67. (R)-3-Amino-2-methylpropanoate:2-oxoglutarate aminotransferase EC:2.6.1.22 (reversible)
   2-Methyl-3-Oxopropanoate [mitochondrion] + L-Glutamate [mitochondrion] + 1.86179 prot_F6RN86 [cytoplasm] => D-3-Amino-Isobutanoate [mitochondrion] + 2-Oxoglutarate [mitochondrion]
   Genes: Abat

68. CDP diphosphohydrolase Pyrimidine metabolism EC:3.6.1.5, EC 3.6.1.6
   Cytidine-5'-DIphosphate [extracellular] + H2O [extracellular] + 0.00221415 prot_D6RFA9 [cytoplasm] => Cytidine 5'-Monophosphate [extracellular] + H+ [extracellular] + Orthophosphate [extracellular]
   Genes: Entpd1

69. CDP diphosphohydrolase Pyrimidine metabolism EC:3.6.1.5 (reversible), EC 3.6.1.6
   Cytidine 5'-Monophosphate [extracellular] + H+ [extracellular] + Orthophosphate [extracellular] + 0.00221415 prot_D6RFA9 [cytoplasm] => Cytidine-5'-DIphosphate [extracellular] + H2O [extracellular]
   Genes: Entpd1

70. CDP diphosphohydrolase Pyrimidine metabolism EC:3.6.1.5, EC 3.6.1.6
   Cytidine-5'-DIphosphate [extracellular] + H2O [extracellular] + 0.0190517 prot_Q8BFW6 [cytoplasm] => Cytidine 5'-Monophosphate [extracellular] + H+ [extracellular] + Orthophosphate [extracellular]
   Genes: Entpd3

71. CDP diphosphohydrolase Pyrimidine metabolism EC:3.6.1.5 (reversible), EC 3.6.1.6
   Cytidine 5'-Monophosphate [extracellular] + H+ [extracellular] + Orthophosphate [extracellular] + 0.0190517 prot_Q8BFW6 [cytoplasm] => Cytidine-5'-DIphosphate [extracellular] + H2O [extracellular]
   Genes: Entpd3

72. CDP diphosphohydrolase Pyrimidine metabolism EC:3.6.1.5, EC 3.6.1.6
   Cytidine-5'-DIphosphate [extracellular] + H2O [extracellular] + 3.03613 prot_A0A0A6YY80 [cytoplasm] => Cytidine 5'-Monophosphate [extracellular] + H+ [extracellular] + Orthophosphate [extracellular]
   Genes: Entpd8

73. CDP diphosphohydrolase Pyrimidine metabolism EC:3.6.1.5 (reversible), EC 3.6.1.6
   Cytidine 5'-Monophosphate [extracellular] + H+ [extracellular] + Orthophosphate [extracellular] + 2.78788 prot_A0A0A6YY80 [cytoplasm] => Cytidine-5'-DIphosphate [extracellular] + H2O [extracellular]
   Genes: Entpd8

74. CTP diphosphohydrolase Pyrimidine metabolism EC:3.6.1.5 (reversible), EC 3.6.1.15
   Cytidine-5'-DIphosphate [extracellular] + H+ [extracellular] + Orthophosphate [extracellular] + 0.00221415 prot_D6RFA9 [cytoplasm] => Cytidine-5'-Triphosphate [extracellular] + H2O [extracellular]
   Genes: Entpd1

75. CTP diphosphohydrolase Pyrimidine metabolism EC:3.6.1.5, EC 3.6.1.15
   Cytidine-5'-Triphosphate [extracellular] + H2O [extracellular] + 0.00221415 prot_D6RFA9 [cytoplasm] => Cytidine-5'-DIphosphate [extracellular] + H+ [extracellular] + Orthophosphate [extracellular]
   Genes: Entpd1

76. CTP diphosphohydrolase Pyrimidine metabolism EC:3.6.1.5 (reversible), EC 3.6.1.15
   Cytidine-5'-DIphosphate [extracellular] + H+ [extracellular] + Orthophosphate [extracellular] + 0.0190517 prot_Q8BFW6 [cytoplasm] => Cytidine-5'-Triphosphate [extracellular] + H2O [extracellular]
   Genes: Entpd3

77. CTP diphosphohydrolase Pyrimidine metabolism EC:3.6.1.5, EC 3.6.1.15
   Cytidine-5'-Triphosphate [extracellular] + H2O [extracellular] + 0.0190517 prot_Q8BFW6 [cytoplasm] => Cytidine-5'-DIphosphate [extracellular] + H+ [extracellular] + Orthophosphate [extracellular]
   Genes: Entpd3

78. CTP diphosphohydrolase Pyrimidine metabolism EC:3.6.1.5 (reversible), EC 3.6.1.15
   Cytidine-5'-DIphosphate [extracellular] + H+ [extracellular] + Orthophosphate [extracellular] + 3.03613 prot_A0A0A6YY80 [cytoplasm] => Cytidine-5'-Triphosphate [extracellular] + H2O [extracellular]
   Genes: Entpd8

79. CTP diphosphohydrolase Pyrimidine metabolism EC:3.6.1.5, EC 3.6.1.15
   Cytidine-5'-Triphosphate [extracellular] + H2O [extracellular] + 2.99724 prot_A0A0A6YY80 [cytoplasm] => Cytidine-5'-DIphosphate [extracellular] + H+ [extracellular] + Orthophosphate [extracellular]
   Genes: Entpd8

80. 2-Deoxyguanosine 5-triphosphate pyrophosphohydrolase Purine metabolism EC:3.6.1.19, EC 3.6.1.-, 3.6.1.9
   Deoxyguanosine-5'-Triphosphate [extracellular] + H2O [extracellular] + 0.0135468 prot_Q60I30 [cytoplasm] => Dgmp [extracellular] + H+ [extracellular] + Diphosphate [extracellular]
   Genes: Itpa

81. 2-Deoxyguanosine 5-triphosphate pyrophosphohydrolase Purine metabolism EC:3.6.1.19 (reversible), EC 3.6.1.-, 3.6.1.9
   Dgmp [extracellular] + H+ [extracellular] + Diphosphate [extracellular] + 0.0769937 prot_Q60I30 [cytoplasm] => Deoxyguanosine-5'-Triphosphate [extracellular] + H2O [extracellular]
   Genes: Itpa

82. DTDP diphosphohydrolase Pyrimidine metabolism EC:3.6.1.5
   Deoxythymidine-5'-Diphosphate [extracellular] + H2O [extracellular] + 0.00221415 prot_D6RFA9 [cytoplasm] => Deoxythymidine-5'-Phosphate [extracellular] + H+ [extracellular] + Orthophosphate [extracellular]
   Genes: Entpd1

83. DTDP diphosphohydrolase Pyrimidine metabolism EC:3.6.1.5 (reversible)
   Deoxythymidine-5'-Phosphate [extracellular] + H+ [extracellular] + Orthophosphate [extracellular] + 0.00221415 prot_D6RFA9 [cytoplasm] => Deoxythymidine-5'-Diphosphate [extracellular] + H2O [extracellular]
   Genes: Entpd1

84. DTDP diphosphohydrolase Pyrimidine metabolism EC:3.6.1.5
   Deoxythymidine-5'-Diphosphate [extracellular] + H2O [extracellular] + 0.0190517 prot_Q8BFW6 [cytoplasm] => Deoxythymidine-5'-Phosphate [extracellular] + H+ [extracellular] + Orthophosphate [extracellular]
   Genes: Entpd3

85. DTDP diphosphohydrolase Pyrimidine metabolism EC:3.6.1.5 (reversible)
   Deoxythymidine-5'-Phosphate [extracellular] + H+ [extracellular] + Orthophosphate [extracellular] + 0.0190517 prot_Q8BFW6 [cytoplasm] => Deoxythymidine-5'-Diphosphate [extracellular] + H2O [extracellular]
   Genes: Entpd3

86. DTDP diphosphohydrolase Pyrimidine metabolism EC:3.6.1.5
   Deoxythymidine-5'-Diphosphate [extracellular] + H2O [extracellular] + 0.00356428 prot_A0A0A6YY80 [cytoplasm] => Deoxythymidine-5'-Phosphate [extracellular] + H+ [extracellular] + Orthophosphate [extracellular]
   Genes: Entpd8

87. DTDP diphosphohydrolase Pyrimidine metabolism EC:3.6.1.5 (reversible)
   Deoxythymidine-5'-Phosphate [extracellular] + H+ [extracellular] + Orthophosphate [extracellular] + 0.00356428 prot_A0A0A6YY80 [cytoplasm] => Deoxythymidine-5'-Diphosphate [extracellular] + H2O [extracellular]
   Genes: Entpd8

88. DTTP nucleotidohydrolase Pyrimidine metabolism EC:3.6.1.39 (reversible), EC 3.6.1.5
   Deoxythymidine-5'-Diphosphate [extracellular] + H+ [extracellular] + Orthophosphate [extracellular] + 0.00221415 prot_D6RFA9 [cytoplasm] => Deoxythymidine-5'-Triphosphate [extracellular] + H2O [extracellular]
   Genes: Entpd1

89. DTTP nucleotidohydrolase Pyrimidine metabolism EC:3.6.1.39, EC 3.6.1.5
   Deoxythymidine-5'-Triphosphate [extracellular] + H2O [extracellular] + 0.00221415 prot_D6RFA9 [cytoplasm] => Deoxythymidine-5'-Diphosphate [extracellular] + H+ [extracellular] + Orthophosphate [extracellular]
   Genes: Entpd1

90. DTTP nucleotidohydrolase Pyrimidine metabolism EC:3.6.1.39 (reversible), EC 3.6.1.5
   Deoxythymidine-5'-Diphosphate [extracellular] + H+ [extracellular] + Orthophosphate [extracellular] + 0.0190517 prot_Q8BFW6 [cytoplasm] => Deoxythymidine-5'-Triphosphate [extracellular] + H2O [extracellular]
   Genes: Entpd3

91. DTTP nucleotidohydrolase Pyrimidine metabolism EC:3.6.1.39, EC 3.6.1.5
   Deoxythymidine-5'-Triphosphate [extracellular] + H2O [extracellular] + 0.0190517 prot_Q8BFW6 [cytoplasm] => Deoxythymidine-5'-Diphosphate [extracellular] + H+ [extracellular] + Orthophosphate [extracellular]
   Genes: Entpd3

92. DTTP nucleotidohydrolase Pyrimidine metabolism EC:3.6.1.39 (reversible), EC 3.6.1.5
   Deoxythymidine-5'-Diphosphate [extracellular] + H+ [extracellular] + Orthophosphate [extracellular] + 0.00356428 prot_A0A0A6YY80 [cytoplasm] => Deoxythymidine-5'-Triphosphate [extracellular] + H2O [extracellular]
   Genes: Entpd8

93. DTTP nucleotidohydrolase Pyrimidine metabolism EC:3.6.1.39, EC 3.6.1.5
   Deoxythymidine-5'-Triphosphate [extracellular] + H2O [extracellular] + 3.77497 prot_A0A0A6YY80 [cytoplasm] => Deoxythymidine-5'-Diphosphate [extracellular] + H+ [extracellular] + Orthophosphate [extracellular]
   Genes: Entpd8

Subsystem: Pyrimidine catabolism